Path2Models BMID000000142462: Terpenoid backbone biosynthesis
Organism: Methanomethylovorans hollandica (strain DSM 15978 / NBRC 107637 / DMS1)
12 reactions and 9 genes.
The model assigns no subsystems; reactions are grouped by the KEGG pathway of their KEGG reaction, so a group may be only a fragment of its pathway. Arrows are two-way because the pipeline did not curate directions.

reaction | equation | compartment | EC | gene rule | PMID
acetyl-CoA:acetoacetyl-CoA C-acetyltransferase (thioester-hydrolysing, carboxymethyl-forming) | H(+) + CoA + (3S)-3-hydroxy-3-methylglutaryl-CoA(5-) ⇌ acetoacetyl-CoA(4-) + H2O + acetyl-CoA(4-) | intracellular | 2.3.3.10, 4.1.3.5 | METHO_RS11405 [Metho_2375] | -
Acetyl-CoA:acetyl-CoA C-acetyltransferase | CoA + acetoacetyl-CoA(4-) ⇌ 2 acetyl-CoA(4-) | intracellular | 2.3.1.16, 2.3.1.9 | METHO_RS11400 [Metho_2374] | -
ATP:(R)-mevalonate 5-phosphotransferase | H(+) + (R)-5-phosphonatomevalonate(3-) + ADP ⇌ ATP + (R)-mevalonate | intracellular | 2.7.1.36 | METHO_RS07795 [Metho_1635] | -
(R)-Mevalonate:NADP+ oxidoreductase (CoA acylating) | 2 H(+) + (3S)-3-hydroxy-3-methylglutaryl-CoA(5-) + 2 NADPH ⇌ CoA + (R)-mevalonate + 2 NADP(+) | intracellular | 1.1.1.34 | hmgA [Metho_0696] | -
(R)-Mevalonate:NAD+ oxidoreductase (CoA-acetylating) | 2 H(+) + 2 NADH(2-) + (3S)-3-hydroxy-3-methylglutaryl-CoA(5-) ⇌ CoA + (R)-mevalonate + 2 NAD(+) | intracellular | 1.1.1.88 | hmgA [Metho_0696] | -
Isopentenyl-diphosphate delta3-delta2-isomerase | Dimethylallyl diphosphate ⇌ Isopentenyl diphosphate | intracellular | 5.3.3.2 | fni [Metho_1633] | -
GPPSYN-RXN | Dimethylallyl diphosphate + Isopentenyl diphosphate ⇌ Geranyl diphosphate + diphosphate(3-) | intracellular | 2.5.1.1, 2.5.1.10, 2.5.1.29 | METHO_RS07775 [Metho_1631] | -
Geranyl-diphosphate:isopentenyl-diphosphate geranyltrans-transferase | Geranyl diphosphate + Isopentenyl diphosphate ⇌ diphosphate(3-) + Farnesyl diphosphate | intracellular | 2.5.1.1, 2.5.1.10, 2.5.1.29 | METHO_RS07775 [Metho_1631] | -
(2E,6E)-farnesyl-diphosphate:isopentenyl-diphosphate cistransferase (adding 8 isopentenyl units) | Farnesyl diphosphate + 8 Isopentenyl diphosphate ⇌ 8 diphosphate(3-) + Undecaprenyl diphosphate | intracellular | 2.5.1.31 | METHO_RS00520 [Metho_0104] | -
trans,trans-Farnesyl-diphosphate:isopentenyl-diphosphate farnesyltranstransferase | Farnesyl diphosphate + Isopentenyl diphosphate ⇌ diphosphate(3-) + Geranylgeranyl diphosphate | intracellular | 2.5.1.29 | METHO_RS07775 [Metho_1631] | -
geranylgeranyl-diphosphate:isopentenyl-diphosphate cistransferase (adding 7 isopentenyl units) | H(+) + Geranylgeranyl diphosphate + 7 Isopentenyl diphosphate ⇌ 7 diphosphate(3-) + tritrans,heptacis-undecaprenyl diphosphate | intracellular | 2.5.1.89 | uppS [Metho_1987] | -
(2E,6E)-farnesyl-diphosphate:isopentenyl-diphosphate farnesyltranstransferase (adding 5 isopentenyl units) | Farnesyl diphosphate + 5 Isopentenyl diphosphate ⇌ 5 diphosphate(3-) + all-trans-Octaprenyl diphosphate | intracellular | 2.5.1.90 | METHO_RS04015 [Metho_0831] | -